887712.6 (emmamglass/PATHGENN): Cysteine and methionine metabolism
Organism: Chlamydia trachomatis L2c
7 reactions and 4 genes.
The model file names no subsystems; reactions are grouped by the subsystem or pathway that their identifiers have in BiGG, VMH, KEGG or MetaCyc, so a group may be only a fragment of its pathway.
The model names genes by KEGG entries, such as dsw:QR90_05065. These are probably homologs, not this organism's own genes.

1. DNA (cytosine-5-)-methyltransferase, EC 2.1.1.37
   DNA cytosine + S-Adenosyl-L-methionine ⇌ DNA 5-methylcytosine + S-Adenosyl-homocysteine + H+  (cytosol)
   Genes: dsw:QR90_05065

2. (R)-2-hydroxyacid:NAD+ oxidoreductase, EC 1.1.1.272, 1.1.1.337
   (2R)-3-Sulfolactate + NAD ⇌ NADH + H+ + 3-Sulfopyruvate  (cytosol)
   Genes: ctrp:L11322_00390

3. L-Cysteate:2-oxoglutarate aminotransferase, EC 2.6.1.1
   L-Cysteate + 2-Oxoglutarate ⇌ 3-Sulfopyruvate + L-Glutamate  (cytosol)
   Genes: ctrp:L11322_00670

4. 3-Sulfino-L-Alanine:2-Oxoglutarate Aminotransferase, EC 2.6.1.1
   3-Sulfinoalanine + 2-Oxoglutarate ⇌ 3-Sulfinopyruvate + L-Glutamate  (cytosol)
   Genes: ctrp:L11322_00670

5. CGT, EC 2.6.1.1, 2.6.1.3
   Mercaptopyruvate + L-Glutamate ⇌ L-Cysteine + 2-Oxoglutarate  (cytosol)
   Genes: ctrp:L11322_00670

6. Glutathione:L-Cystine Oxidoreductase, EC 1.8.4.4
   L-Cystine + 2 GSH ⇌ Oxidized glutathione + 2 L-Cysteine  (cytosol)

7. 5-Methyltetrahydrofolate:L-homocysteine S-methyltransferase, EC 2.1.1.13
   Homocysteine + 5-Methyltetrahydrofolate ⇌ L-Methionine + Tetrahydrofolate  (cytosol)
   Genes: daa:AKL17_2636